One subsystem of GCF_964252475.1 (pascalaldo/bigg_models_data), a genome-scale metabolic model of an organism or community that the file does not name: 8 reactions and 4 genes.
The model file names no subsystems; reactions are grouped by the subsystem or pathway that their identifiers have in BiGG, VMH, KEGG or MetaCyc, so a group may be only a fragment of its pathway.

1. DGTP:pyruvate 2-O-phosphotransferase, cytosol, EC 2.7.1.40
   DGDP + H+ + Phosphoenolpyruvate -> DGTP + Pyruvate  (cytosol)
   Genes: CLOINNGCF_964252475_10655

2. ANTDR
   ATP + Reduced FMN -> DATP + FMN C17H19N4O9P + H2O  (cytosol)
   Genes: CLOINNGCF_964252475_05060

3. ATAH_1
   Allantoate + H2O <-> (-)-Ureidoglycolate + Urea  (cytosol)

4. GDPDPKE
   ATP + GTP + 6 H+ -> AMP + PppGpp  (cytosol)
   Genes: CLOINNGCF_964252475_11920

5. PPGPPDPE
   H2O + PppGpp -> GTP + 7 H+ + Diphosphate  (cytosol)
   Genes: CLOINNGCF_964252475_11920

6. Nucleoside diphosphate kinase  ATPIDP, EC 2.7.4.6
   ATP + IDP <-> ADP + ITP  (cytosol)
   Genes: CLOINNGCF_964252475_15615

7. RNTR2_2
   Reduced FMN + GTP -> DGTP + FMN C17H19N4O9P + H2O  (cytosol)
   Genes: CLOINNGCF_964252475_05060

8. DATP:pyruvate O2-phosphotransferase Purine metabolism EC:2.7.1.40
   DADP + H+ + Phosphoenolpyruvate -> DATP + Pyruvate  (cytosol)
   Genes: CLOINNGCF_964252475_10655

Genes: CLOINNGCF_964252475_10655, CLOINNGCF_964252475_05060, CLOINNGCF_964252475_11920, CLOINNGCF_964252475_15615

Subsystem: Purine metabolism